filtered-Reactions.tbl (DriesClose/Validation-PaRMMoSaHN): bile acid 7beta-dehydroxylation
Organism: an organism or community that the file does not name
6 reactions and 5 genes.

1. BAIAEUBSP-RXN (rxn36658_c0), EC 1.1.1.395
   NAD + Choloyl-CoA <=> 2 H+ + NADH + 3-dehydrocholoyl-CoA  (cytosol)
   Genes: EGBHEG_00545

2. 3-dehydro-bile acid Δ4,6-reductase (rxn41554_c0), EC 1.3.1.116
   H+ + NADH + 12alpha-Hydroxy-3-oxochola-4,6-dienoate => NAD + 12-alpha-hydroxy-3 oxochol-4-enoate  (cytosol)
   Genes: EGBHEG_00910 or EGBHEG_04930 or EGBHEG_12350

3. rxn43871_c0, EC 1.3.1.114
   H+ + NADH + 12-alpha-hydroxy-3 oxochol-4-enoate => NAD + (5beta,12alpha)-12-hydroxy-3-oxocholan-24-oate  (cytosol)
   Genes: EGBHEG_11755

4. 3-hydroxy bile acid-CoA-ester 3-dehydrogenase (rxn46416_c0), EC 1.1.1.395
   NAD + Chenodeoxycholoyl-CoA <=> 2 H+ + NADH + 3-dehydrochenodeoxycholoyl-CoA  (cytosol)
   Genes: EGBHEG_00545

5. 3-dehydro-bile acid Δ4,6-reductase (rxn90081_c0), EC 1.3.1.116
   H+ + NADH + 3-oxochol-4,6-dienoate-c0 => NAD + 3-oxochol-4-en-24-oate-c0  (cytosol)
   Genes: EGBHEG_00910 or EGBHEG_04930 or EGBHEG_12350

6. 3-dehydro-bile acid Δ4,6-reductase (rxn90082_c0), EC 1.3.1.114
   H+ + NADH + 3-oxochol-4-en-24-oate-c0 => NAD + 3-Oxo-5beta-cholanate  (cytosol)
   Genes: EGBHEG_11755